One subsystem of 1681.0 (lanl/friendlyNets), a genome-scale metabolic model of Bifidobacterium bifidum: 18 reactions and 15 genes.
The model file names no subsystems; reactions are grouped by the subsystem or pathway that their identifiers have in BiGG, VMH, KEGG or MetaCyc, so a group may be only a fragment of its pathway.

- Pretyrosine + NADP => L-Tyrosine + NADPH + CO2 in the cytosol. L-arogenate:NADP+ oxidoreductase (EC 1.3.1.78, 1.3.1.79), encoded by WP_053824939.1.
- Shikimate + ATP => 3-phosphoshikimate + ADP + H+ in the cytosol. ATP:shikimate 3-phosphotransferase (EC 2.7.1.71), encoded by WP_003812872.1.
- Phosphoenolpyruvate + 3-phosphoshikimate <=> Phosphate + 5-O--1-Carboxyvinyl-3-phosphoshikimate in the cytosol. Phosphoenolpyruvate:3-phosphoshikimate 5-O-(1-carboxyvinyl)-transferase (EC 2.5.1.19), encoded by WP_172672993.1.
- 5-O--1-Carboxyvinyl-3-phosphoshikimate => Phosphate + Chorismate in the cytosol. 5-O-(1-Carboxyvinyl)-3-phosphoshikimate phosphate-lyase (chorismate-forming) (EC 4.2.3.5), encoded by WP_022173547.1.
- L-Glutamine + Chorismate => Anthranilate + Pyruvate + L-Glutamate + H+ in the cytosol. Chorismate pyruvate-lyase (amino-accepting) (EC 4.1.3.27), encoded by WP_014760264.1 and WP_003811402.1.
- Anthranilate + PRPP => N-5-phosphoribosyl-anthranilate + PPi + H+ in the cytosol. N-(5-Phospho-D-ribosyl)anthranilate:pyrophosphate phosphoribosyl-transferase (EC 2.4.2.18), encoded by WP_003815435.1.
- Chorismate => Prephenate in the cytosol. Chorismate pyruvatemutase (EC 5.4.99.5), encoded by WP_003814292.1 or WP_033509523.1.
- Prephenate + NAD => p-hydroxyphenylpyruvate + NADH + CO2 in the cytosol. Prephenate:NAD+ oxidoreductase(decarboxylating) (EC 1.3.1.12), encoded by WP_172672993.1.
- H+ + Prephenate => Phenylpyruvate + H2O + CO2 in the cytosol. prephenate hydro-lyase (decarboxylating; phenylpyruvate-forming) (EC 4.2.1.51, 4.2.1.91), encoded by WP_003814292.1 or WP_033509523.1.
- NH3 + Chorismate => H2O + Pyruvate + H+ + Anthranilate in the cytosol. chorismate pyruvate-lyase (amino-accepting; anthranilate-forming) (EC 4.1.3.27), encoded by WP_014760264.1 and WP_003811402.1.
- NADP + Shikimate <=> 3-Dehydroshikimate + NADPH + H+ in the cytosol. Shikimate:NADP+ 3-oxidoreductase (EC 1.1.1.25, 1.1.1.282), encoded by WP_053825033.1.
- H2O + Phosphoenolpyruvate + D-Erythrose4-phosphate => Phosphate + DAHP in the cytosol. Phosphoenolpyruvate:D-erythrose-4-phosphate C-(1-carboxyvinyl)transferase (phosphate hydrolysing, 2-carboxy-2-oxoethyl-forming) (EC 2.5.1.54, 4.1.2.15), encoded by WP_053825214.1 or WP_003814408.1.
- DAHP => 5-Dehydroquinate + Phosphate in the cytosol. 2-Dehydro-3-deoxy-D-arabino-heptonate 7-phosphate phosphate-lyase (cyclyzing) (EC 4.2.3.4), encoded by WP_003812872.1.
- 5-Dehydroquinate => H2O + 3-Dehydroshikimate in the cytosol. 3-Dehydroquinate hydro-lyase (EC 4.2.1.10), encoded by WP_003816942.1.
- 1-(2-carboxyphenylamino)-1-deoxyribulose 5-phosphate + H+ => H2O + CO2 + Indoleglycerol phosphate in the cytosol. 1-(2-Carboxyphenylamino)-1-deoxy-D-ribulose-5-phosphate carboxy-lyase(cyclizing) (EC 4.1.1.48), encoded by WP_022173482.1.
- Indoleglycerol phosphate <=> Glyceraldehyde3-phosphate + indol in the cytosol. (1S,2R)-1-C-(indol-3-yl)glycerol 3-phosphate D-glyceraldehyde-3-phosphate-lyase (EC 4.1.2.8, 4.2.1.20), encoded by WP_022173482.1 and WP_053825021.1.
- L-Serine + indol => L-Tryptophan + H2O in the cytosol. L-serine hydro-lyase (adding indole; L-tryptophan-forming) (EC 4.2.1.122, 4.2.1.20), encoded by WP_022173482.1 and WP_053825021.1.
- NAD + Pretyrosine => NADH + CO2 + L-Tyrosine in the cytosol. L-arogenate:NAD+ oxidoreductase (EC 1.3.1.43, 1.3.1.79), encoded by WP_053824939.1.

Genes: WP_022173482.1, WP_053825021.1, WP_053824939.1, WP_003812872.1, WP_172672993.1, WP_014760264.1, WP_003811402.1, WP_003814292.1, WP_033509523.1, WP_053825033.1, WP_022173547.1, WP_003815435.1, WP_003816942.1, WP_053825214.1, WP_003814408.1

Subsystem: Phenylalanine, tyrosine and tryptophan biosynthesis